Monobactam biosynthesis - Campylobacter jejuni 32488
KEGG pathway cjz00261
Organism: Campylobacter jejuni 32488 (Prokaryotes > Bacteria > Campylobacterota > Campylobacter)
Projected from a reference pathway through KEGG orthologs, so not all of it need apply to this organism.
Class: Metabolism > Biosynthesis of other secondary metabolites

[Reactions]
* L-Aspartate => 4-Phospho-L-aspartate. ATP + L-Aspartate <=> ADP + 4-Phospho-L-aspartate (R00480, EC 2.7.2.4). Catalysed by aspartate kinase: M635_07275.
* Sulfate => Adenylyl sulfate. ATP + Sulfate <=> Diphosphate + Adenylyl sulfate (R00529, EC 2.7.7.4). Catalysed by sulfate adenylyltransferase subunit 1: cysN (M635_02960); sulfate adenylyltransferase subunit 2: M635_02955; sulfate adenylyltransferase: M635_03715.
* Pyruvate + L-Aspartate 4-semialdehyde => (2S,4S)-4-Hydroxy-2,3,4,5-tetrahydrodipicolinate. L-Aspartate 4-semialdehyde + Pyruvate <=> (2S,4S)-4-Hydroxy-2,3,4,5-tetrahydrodipicolinate + H2O (R10147, EC 4.3.3.7). Catalysed by 4-hydroxy-tetrahydrodipicolinate synthase: M635_08330.
* (2S,4S)-4-Hydroxy-2,3,4,5-tetrahydrodipicolinate => 2,3,4,5-Tetrahydrodipicolinate. 2,3,4,5-Tetrahydrodipicolinate + NAD+ + H2O <=> (2S,4S)-4-Hydroxy-2,3,4,5-tetrahydrodipicolinate + NADH + H+ (R04198, EC 1.17.1.8). Catalysed by 4-hydroxy-tetrahydrodipicolinate reductase: M635_05315.
* (2S,4S)-4-Hydroxy-2,3,4,5-tetrahydrodipicolinate => 2,3,4,5-Tetrahydrodipicolinate. 2,3,4,5-Tetrahydrodipicolinate + NADP+ + H2O <=> (2S,4S)-4-Hydroxy-2,3,4,5-tetrahydrodipicolinate + NADPH + H+ (R04199, EC 1.17.1.8). Catalysed by 4-hydroxy-tetrahydrodipicolinate reductase: M635_05315.

[Other genes on the map]
* M635_00585: aspartate-semialdehyde dehydrogenase [K00133; EC 1.2.1.11]
